Path2Models BMID000000140993: Aminoacyl-tRNA biosynthesis
Organism: Planctomyces brasiliensis (strain ATCC 49424 / DSM 5305 / JCM 21570 / NBRC 103401 / IFAM 1448)
25 reactions and 47 genes.
The model assigns no subsystems; reactions are grouped by the KEGG pathway of their KEGG reaction, so a group may be only a fragment of its pathway. Arrows are two-way because the pipeline did not curate directions.

1. 10-Formyltetrahydrofolate:L-methionyl-tRNA N-formyltransferase (MNXR55425_i), EC 2.1.2.9
   (6S)-5,6,7,8-tetrahydrofolate + N-formylmethionyl-tRNA(fMet) <-> 10-formyltetrahydrofolate(2-) + Met-tRNA(Met)  (intracellular)
   Genes: Plabr_1218

2. L-Methionine:tRNAMet ligase (AMP-forming) (MNXR48613_i), EC 6.1.1.10
   H(+) + diphosphate(3-) + AMP + Met-tRNA(Met) <-> ATP + L-methionine zwitterion + tRNA(Met)  (intracellular)
   Genes: Plabr_1321 or MetaCyc_GH5Q_1339_MONOMER

3. L-Cysteine:tRNA(Cys) ligase (AMP-forming) (MNXR55176_i), EC 6.1.1.16
   H(+) + ATP + L-cysteine zwitterion + tRNA(Cys) <-> diphosphate(3-) + AMP + L-cysteinyl-tRNA(Cys)  (intracellular)
   Genes: Plabr_0350 or MetaCyc_GH5Q_357_MONOMER

4. L-glutamate:tRNA(Glu) ligase (AMP-forming) (MNXR48752_i), EC 6.1.1.17, 6.1.1.24
   ATP + L-glutamate + tRNA(Glu) <-> diphosphate(3-) + AMP + L-glutamyl-tRNA(Glu)  (intracellular)
   Genes: Plabr_2481 or MetaCyc_GH5Q_2514_MONOMER

5. Glu-tRNA(Gln):L-glutamine amido-ligase(ADP-forming) (MNXR59559_i), EC 6.3.5.7
   H2O + ATP + L-glutamine zwitterion + L-glutamyl-tRNA(Glu) <-> 2 H(+) + ADP + L-glutamate + Gln-tRNA(Gln) + phosphate  (intracellular)
   Genes: Plabr_1248 or Plabr_3524 or Plabr_3590 or MetaCyc_GH5Q_3566_MONOMER

6. L-Glutamine:tRNA(Gln) ligase (AMP-forming) (MNXR35885_i), EC 6.1.1.18
   H(+) + diphosphate(3-) + AMP + Gln-tRNA(Gln) <-> ATP + L-glutamine zwitterion + tRNA(Gln)  (intracellular)
   Genes: Plabr_2480 or MetaCyc_GH5Q_2513_MONOMER

7. Asp-tRNA(Asn):L-glutamine amido-ligase (ADP-forming) (MNXR36000_i), EC 6.3.5.6
   H2O + ATP + L-glutamine zwitterion + L-aspartyl-tRNA(Asn) <-> 2 H(+) + ADP + L-glutamate + Asn-tRNA(Asn) + phosphate  (intracellular)
   Genes: Plabr_1248 or Plabr_3524 or Plabr_3590

8. L-Asparagine:tRNA(Asn) ligase (AMP-forming) (MNXR48605_i), EC 6.1.1.22
   H(+) + diphosphate(3-) + AMP + Asn-tRNA(Asn) <-> L-asparagine zwitterion + ATP + tRNA(Asn)  (intracellular)
   Genes: Plabr_1232 or MetaCyc_GH5Q_1249_MONOMER

9. L-Glutamate:tRNA(Gln) ligase (AMP-forming) (MNXR59509_i), EC 6.1.1.24
   H(+) + ATP + tRNA(Gln) + L-glutamate <-> diphosphate(3-) + AMP + L-glutamyl-tRNA(Glu)  (intracellular)
   Genes: MetaCyc_GH5Q_2514_MONOMER

10. L-Isoleucine:tRNA(Ile) ligase (AMP-forming) (MNXR48610_i), EC 6.1.1.5
   H(+) + diphosphate(3-) + AMP + L-isoleucyl-tRNA(Ile) <-> L-isoleucine zwitterion + ATP + tRNA(Ile)  (intracellular)
   Genes: Plabr_3540 or MetaCyc_GH5Q_3582_MONOMER

11. L-Histidine:tRNA(His) ligase (AMP-forming) (MNXR48609_i), EC 6.1.1.21
   H(+) + diphosphate(3-) + AMP + L-histidyl-tRNA(His) <-> L-histidine zwitterion + ATP + tRNA(His)  (intracellular)
   Genes: Plabr_2121 or MetaCyc_GH5Q_2152_MONOMER

12. L-Phenylalanine:tRNA(Ala) ligase (AMP-forming) (MNXR48614_i), EC 6.1.1.20
   H(+) + diphosphate(3-) + AMP + L-phenylalanyl-tRNA(Phe) <-> ATP + tRNA(Phe) + L-phenylalanine  (intracellular)
   Genes: Plabr_2256 or Plabr_2572 or MetaCyc_GH5Q_2288_MONOMER or MetaCyc_GH5Q_2606_MONOMER

13. L-Arginine:tRNA(Arg) ligase (AMP-forming) (MNXR48603_i), EC 6.1.1.19
   2 H(+) + diphosphate(3-) + AMP + Arg-tRNA(Arg) <-> ATP + L-argininium(1+) + tRNA(Arg)  (intracellular)
   Genes: Plabr_0445 or MetaCyc_GH5Q_453_MONOMER

14. glycine:tRNA(Gly) ligase (AMP-forming) (MNXR48608_i), EC 6.1.1.14
   H(+) + diphosphate(3-) + AMP + glycyl-tRNA(Gly) <-> glycine + ATP + tRNA(Gly)  (intracellular)
   Genes: Plabr_1220 or MetaCyc_GH5Q_1237_MONOMER

15. L-Aspartate:tRNA(Asp) ligase (AMP-forming) (MNXR55086_i), EC 6.1.1.12, 6.1.1.23
   ATP + L-aspartate(1-) + tRNA(Asp) <-> diphosphate(3-) + AMP + L-aspartyl-tRNA(Asn)  (intracellular)
   Genes: Plabr_0515 or MetaCyc_GH5Q_523_MONOMER

16. L-Serine:tRNA(Ser) ligase (AMP-forming) (MNXR48615_i), EC 6.1.1.11
   H(+) + diphosphate(3-) + AMP + L-seryl-tRNA(Ser) <-> ATP + L-serine + tRNA(Ser)  (intracellular)
   Genes: Plabr_2047 or MetaCyc_GH5Q_2077_MONOMER

17. L-serine:tRNASec ligase (AMP-forming) (MNXR60695_i), EC 6.1.1.11
   H(+) + ATP + L-serine + tRNA(Sec) <-> diphosphate(3-) + AMP + L-seryl-tRNA(Sec)  (intracellular)
   Genes: Plabr_2047 or MetaCyc_GH5Q_2077_MONOMER

18. L-Valine:tRNAVal ligase (AMP-forming) (MNXR50045_i), EC 6.1.1.9
   H(+) + diphosphate(3-) + AMP + L-valyl-tRNA(Val) <-> L-valine zwitterion + ATP + tRNA(Val)  (intracellular)
   Genes: Plabr_2718

19. L-Alanine:tRNA(Ala) ligase (AMP-forming) (MNXR39686_i), EC 6.1.1.7
   H(+) + diphosphate(3-) + AMP + Ala-tRNA(Ala) <-> ATP + L-alanine zwitterion + tRNA(Ala)  (intracellular)
   Genes: Plabr_2569 or MetaCyc_GH5Q_2603_MONOMER

20. L-Lysine:tRNALys ligase (AMP-forming) (MNXR55679_i), EC 6.1.1.6
   H(+) + ATP + L-lysinium(1+) + MNXM95609 <-> diphosphate(3-) + AMP + L-lysyl-tRNA(Lys)  (intracellular)
   Genes: Plabr_2133 or Plabr_4332 or MetaCyc_GH5Q_2164_MONOMER

21. L-Leucine:tRNA(Leu) ligase (AMP-forming) (MNXR48611_i), EC 6.1.1.4
   H(+) + diphosphate(3-) + AMP + Leu-tRNA(Leu) <-> L-leucine zwitterion + ATP + tRNA(Leu)  (intracellular)
   Genes: Plabr_2130 or MetaCyc_GH5Q_2161_MONOMER or MetaCyc_GH5Q_2752_MONOMER

22. L-Threonine:tRNA(Thr) ligase (AMP-forming) (MNXR48616_i), EC 6.1.1.3
   H(+) + diphosphate(3-) + AMP + L-threonyl-tRNA(Thr) <-> L-threonine zwitterion + ATP + tRNA(Thr)  (intracellular)
   Genes: Plabr_0302

23. L-Tryptophan -tRNA(Trp) ligase (AMP-forming) (MNXR48617_i), EC 6.1.1.2
   H(+) + diphosphate(3-) + AMP + L-tryptophyl-tRNA(Trp) <-> ATP + tRNA(Trp) + L-tryptophan zwitterion  (intracellular)
   Genes: Plabr_4540 or MetaCyc_GH5Q_4592_MONOMER

24. L-Tyrosine:tRNA(Tyr) ligase (AMP-forming) (MNXR39679_i), EC 6.1.1.1
   H(+) + diphosphate(3-) + AMP + L-tyrosyl-tRNA(Tyr) <-> ATP + L-tyrosine zwitterion + tRNA(Tyr)  (intracellular)
   Genes: Plabr_2772 or MetaCyc_GH5Q_2807_MONOMER

25. L-proline:tRNA(Pro) ligase (AMP-forming) (MNXR39691_i), EC 6.1.1.15
   H(+) + diphosphate(3-) + AMP + L-prolyl-tRNA(Pro) <-> L-proline + ATP + tRNA(Pro)  (intracellular)
   Genes: Plabr_2752 or MetaCyc_GH5Q_2787_MONOMER

Genes: Plabr_1218, Plabr_2481, MetaCyc_GH5Q_2514_MONOMER, Plabr_3540, MetaCyc_GH5Q_3582_MONOMER, Plabr_1232, MetaCyc_GH5Q_1249_MONOMER, Plabr_2121, MetaCyc_GH5Q_2152_MONOMER, Plabr_2256, Plabr_2572, MetaCyc_GH5Q_2288_MONOMER, MetaCyc_GH5Q_2606_MONOMER, Plabr_0445, MetaCyc_GH5Q_453_MONOMER, Plabr_2480, MetaCyc_GH5Q_2513_MONOMER, Plabr_0350, MetaCyc_GH5Q_357_MONOMER, Plabr_1220, MetaCyc_GH5Q_1237_MONOMER, Plabr_0515, MetaCyc_GH5Q_523_MONOMER, Plabr_2047, MetaCyc_GH5Q_2077_MONOMER, Plabr_1321, MetaCyc_GH5Q_1339_MONOMER, Plabr_2718, Plabr_2569, MetaCyc_GH5Q_2603_MONOMER, Plabr_2133, Plabr_4332, MetaCyc_GH5Q_2164_MONOMER, Plabr_2130, MetaCyc_GH5Q_2161_MONOMER, MetaCyc_GH5Q_2752_MONOMER, Plabr_0302, Plabr_4540, MetaCyc_GH5Q_4592_MONOMER, Plabr_2772, MetaCyc_GH5Q_2807_MONOMER, Plabr_2752, MetaCyc_GH5Q_2787_MONOMER, Plabr_1248, Plabr_3524, Plabr_3590, MetaCyc_GH5Q_3566_MONOMER